One subsystem of EMBL GEMs Algibacter alginicilyticus HZ22, a genome-scale metabolic model of Algibacter alginicilyticus HZ22: 4 reactions and 3 genes.
The model file names no subsystems; reactions are grouped by the subsystem or pathway that their identifiers have in BiGG, VMH, KEGG or MetaCyc, so a group may be only a fragment of its pathway.

1. Dihydrodipicolinate reductase (NADH) reversible, EC 1.3.1.26
   2,3-Dihydrodipicolinate + H+ + Nicotinamide adenine dinucleotide - reduced ⇌ Nicotinamide adenine dinucleotide + 2,3,4,5-Tetrahydrodipicolinate  (cytosol)
   Genes: WP_054729837.1

2. L-2,3,4,5-tetrahydrodipicolinate N2-acetyltransferase, EC 2.3.1.89
   Acetyl-CoA + H2O + 2,3,4,5-Tetrahydrodipicolinate → Coenzyme A + N-Acetyl-L-2-amino-6-oxopimelate  (cytosol)
   Genes: WP_054725673.1

3. E N-acetyl-L,L-diaminopimelate aminotransferase, EC 2.6.1.-
   L-Glutamate + N-Acetyl-L-2-amino-6-oxopimelate ⇌ 2-Oxoglutarate + N6-Acetyl-LL-2,6-diaminoheptanedioate  (cytosol)
   Genes: WP_054726763.1

4. N-acetyl-L,L-diaminopimelate deacetylase, EC 3.5.1.47
   H2O + N6-Acetyl-LL-2,6-diaminoheptanedioate ⇌ LL-2,6-Diaminoheptanedioate + Acetate  (cytosol)

Subsystem: Lysine biosynthesis